De Novo Triacylglycerol Biosynthesis TG(20:0/17:0/12:0) (SMP0026239, PW027114)

Organism: Homo sapiens
Category: Metabolite Pathway / Metabolic

Reactions and transport:
1. NADH + Dihydroxyacetone phosphate + Hydrogen Ion => NAD + Glycerol 3-phosphate; enzyme: Glycerol-3-phosphate dehydrogenase [NAD(+)], cytoplasmic (GPD1)
2. Eicosanoyl-CoA + Glycerol 3-phosphate => Coenzyme A + LPA(20:0/0:0); enzyme: Glycerol-3-phosphate acyltransferase 1, mitochondrial (GPAM)
3. LPA(20:0/0:0) + Heptadecanoyl-CoA => Coenzyme A + PA(20:0/17:0); enzyme: 1-acyl-sn-glycerol-3-phosphate acyltransferase alpha (AGPAT1)
4. PA(20:0/17:0) + Water => DG(20:0/17:0/0:0) + Phosphate; enzyme: Phosphatidate phosphatase LPIN1 (LPIN1)
5. DG(20:0/17:0/0:0) + Lauroyl-CoA => Coenzyme A + TG(20:0/17:0/12:0); enzyme: Diacylglycerol O-acyltransferase 1 (DGAT1)

Linked pathways:
Glycolysis via Dihydroxyacetone phosphate

Proteins:
Glycerol-3-phosphate acyltransferase 1, mitochondrial (GPAM, Q9HCL2); Glycerol-3-phosphate dehydrogenase [NAD(+)], cytoplasmic (GPD1, P21695); 1-acyl-sn-glycerol-3-phosphate acyltransferase alpha (AGPAT1, Q99943); Diacylglycerol O-acyltransferase 1 (DGAT1, O75907); Phosphatidate phosphatase LPIN1 (LPIN1, Q14693)

Metabolites:
Coenzyme A; DG(20:0/17:0/0:0); Dihydroxyacetone phosphate; Eicosanoyl-CoA; Glycerol 3-phosphate; Heptadecanoyl-CoA; Hydrogen Ion; LPA(20:0/0:0); Lauroyl-CoA; NAD; NADH; PA(20:0/17:0); Phosphate; TG(20:0/17:0/12:0); Water

Summary:
A triglyceride (TG, triacylglycerol, TAG, or triacylglyceride) is an ester derived from glycerol and three fatty acids. Triglycerides are the main constituents of body fat in humans and other animals, as well as vegetable fat. They are also present in the blood to enable the bidirectional transference of adipose fat and blood glucose from the liver, and are a major component of human skin oils. (Wikipedia) De novo biosynthesis of triglycerides is also known as the phosphatidic acid pathway, and it is mainly associated with the liver and adipose tissue. All membrane-localized enzymes are coloured dark green in the image. First, dihydroxyacetone phosphate (or glycerone phosphate) from glycolysis is used by the cytosolic enzyme glycerol-3-phosphate dehydrogenase [NAD(+)] to synthesize sn-glycerol 3-phosphate. Second, the mitochondrial outer membrane enzyme glycerol-3-phosphate acyltransferase esterifies an acyl-group to the sn-1 position of sn-glycerol 3-phosphate to form 1-acyl-sn-glycerol 3-phosphate (lysophosphatidic acid or LPA). The next three steps are localized to the endoplasmic reticulum membrane. The enzyme 1-acyl-sn-glycerol-3-phosphate acyltransferase converts LPA into phosphatidic acid (1,2-diacyl-sn-glycerol 3-phosphate) by esterifying an acyl-group to the sn-2 position of the glycerol backbone. Next, magnesium-dependent phosphatidate phosphatase catalyzes the conversion of phosphatidic acid into diacylglycerol. Last, the enzyme diacylglycerol O-acyltransferase synthesizes triacylglycerol from diacylglycerol and a fatty acyl-CoA.

References:
PMID 18238778, PMID 21873652, PMID 16214399, PMID 8944226, PMID 24549054, PMID 7772607, PMID 14702039, PMID 17974005